A KEGG organism pathway
Organism: Salmonella enterica subsp. enterica serovar Bareilly (Prokaryotes > Bacteria > Enterobacteria > Salmonella)
The steps and any description are KEGG's general ones. This genome's genes are matched to them by orthology.

[Genes]
  SEEB0189_010400: long-chain fatty acid--CoA ligase [K01897; EC 6.2.1.3]
  nudC (SEEB0189_021530): NADH pyrophosphatase [K03426; EC 3.6.1.22]
  SEEB0189_013380: isocitrate dehydrogenase [K00031; EC 1.1.1.42]
  katE (SEEB0189_012940): hydroperoxidase II [K03781; EC 1.11.1.6]
  SEEB0189_012335: superoxide dismutase [K04565; EC 1.15.1.1]
  SEEB0189_012375: superoxide dismutase [K04564; EC 1.15.1.1]
  SEEB0189_022070: superoxide dismutase [K04564; EC 1.15.1.1]

This pathway is Peroxisome - Salmonella enterica subsp. enterica serovar Bareilly.
KEGG pathway seeb04146
Class: Cellular Processes > Transport and catabolism
